Pathway: Fatty acid metabolism - Clostridioides difficile 630
KEGG pathway pdc01212
Organism: Clostridioides difficile 630 (Prokaryotes > Bacteria > Clostridia > Clostridioides)
Derived from the reference map by orthology, which does not show that the pathway is active here.
Class: Pathway map

Fatty acid biosynthesis, elongation (module M00083, complete in this genome)
(1) Acetyl-[acyl-carrier protein] + Malonyl-[acyl-carrier protein] => Acetoacetyl-[acp]. Acetyl-[acyl-carrier protein] + Malonyl-[acyl-carrier protein] <=> Acetoacetyl-[acp] + CO2 + Acyl-carrier protein (R04355, EC 2.3.1.179). Catalysed by 3-oxoacyl-[acyl-carrier-protein] synthase II: fabF (CDIF630_01333).
(2) Acetoacetyl-[acp] => (3R)-3-Hydroxybutanoyl-[acyl-carrier protein]. (3R)-3-Hydroxybutanoyl-[acyl-carrier protein] + NADP+ <=> Acetoacetyl-[acp] + NADPH + H+ (R04533, EC 1.1.1.100). Catalysed by 3-oxoacyl-[acyl-carrier protein] reductase: fabG1 (CDIF630_01331), fabG2 (CDIF630_02830).
(3) (3R)-3-Hydroxybutanoyl-[acyl-carrier protein] => But-2-enoyl-[acyl-carrier protein]. (3R)-3-Hydroxybutanoyl-[acyl-carrier protein] <=> But-2-enoyl-[acyl-carrier protein] + H2O (R04428, EC 4.2.1.59). Catalysed by 3-hydroxyacyl-[acyl-carrier-protein] dehydratase: fabZ (CDIF630_00244).
(4) But-2-enoyl-[acyl-carrier protein] => Butyryl-[acp]. Butyryl-[acp] + NAD+ <=> But-2-enoyl-[acyl-carrier protein] + NADH + H+ (R04429, EC 1.3.1.9). Catalysed by enoyl-[acyl-carrier protein] reductase II: fabK (CDIF630_01329).
(5) Butyryl-[acp] + Malonyl-[acyl-carrier protein] => 3-Oxohexanoyl-[acp]. Butyryl-[acp] + Malonyl-[acyl-carrier protein] <=> 3-Oxohexanoyl-[acp] + CO2 + Acyl-carrier protein (R04952, EC 2.3.1.179). Catalysed by 3-oxoacyl-[acyl-carrier-protein] synthase II: fabF.
(6) 3-Oxohexanoyl-[acp] => (3R)-3-Hydroxyhexanoyl-[acyl-carrier protein]. (3R)-3-Hydroxyhexanoyl-[acyl-carrier protein] + NADP+ <=> 3-Oxohexanoyl-[acp] + NADPH + H+ (R04953, EC 1.1.1.100). Catalysed by 3-oxoacyl-[acyl-carrier protein] reductase: fabG1, fabG2.
(7) (3R)-3-Hydroxyhexanoyl-[acyl-carrier protein] => trans-Hex-2-enoyl-[acp]. (3R)-3-Hydroxyhexanoyl-[acyl-carrier protein] <=> trans-Hex-2-enoyl-[acp] + H2O (R04954, EC 4.2.1.59). Catalysed by 3-hydroxyacyl-[acyl-carrier-protein] dehydratase: fabZ.
(8) trans-Hex-2-enoyl-[acp] => Hexanoyl-[acp]. Hexanoyl-[acp] + NAD+ <=> trans-Hex-2-enoyl-[acp] + NADH + H+ (R04955, EC 1.3.1.9). Catalysed by enoyl-[acyl-carrier protein] reductase II: fabK.
(9) Hexanoyl-[acp] + Malonyl-[acyl-carrier protein] => 3-Oxooctanoyl-[acp]. Hexanoyl-[acp] + Malonyl-[acyl-carrier protein] <=> 3-Oxooctanoyl-[acp] + CO2 + Acyl-carrier protein (R04957, EC 2.3.1.179). Catalysed by 3-oxoacyl-[acyl-carrier-protein] synthase II: fabF.
(10) 3-Oxooctanoyl-[acp] => (3R)-3-Hydroxyoctanoyl-[acyl-carrier protein]. (3R)-3-Hydroxyoctanoyl-[acyl-carrier protein] + NADP+ <=> 3-Oxooctanoyl-[acp] + NADPH + H+ (R04536, EC 1.1.1.100). Catalysed by 3-oxoacyl-[acyl-carrier protein] reductase: fabG1, fabG2.
(11) (3R)-3-Hydroxyoctanoyl-[acyl-carrier protein] => trans-Oct-2-enoyl-[acp]. (3R)-3-Hydroxyoctanoyl-[acyl-carrier protein] <=> trans-Oct-2-enoyl-[acp] + H2O (R04537, EC 4.2.1.59). Catalysed by 3-hydroxyacyl-[acyl-carrier-protein] dehydratase: fabZ.
(12) trans-Oct-2-enoyl-[acp] => Octanoyl-[acp]. Octanoyl-[acp] + NAD+ <=> trans-Oct-2-enoyl-[acp] + NADH + H+ (R04958, EC 1.3.1.9). Catalysed by enoyl-[acyl-carrier protein] reductase II: fabK.
(13) Octanoyl-[acp] + Malonyl-[acyl-carrier protein] => 3-Oxodecanoyl-[acp]. Octanoyl-[acp] + Malonyl-[acyl-carrier protein] <=> 3-Oxodecanoyl-[acp] + CO2 + Acyl-carrier protein (R04960, EC 2.3.1.179). Catalysed by 3-oxoacyl-[acyl-carrier-protein] synthase II: fabF.
(14) 3-Oxodecanoyl-[acp] => (3R)-3-Hydroxydecanoyl-[acyl-carrier protein]. (3R)-3-Hydroxydecanoyl-[acyl-carrier protein] + NADP+ <=> 3-Oxodecanoyl-[acp] + NADPH (R04534, EC 1.1.1.100). Catalysed by 3-oxoacyl-[acyl-carrier protein] reductase: fabG1, fabG2.
(15) (3R)-3-Hydroxydecanoyl-[acyl-carrier protein] => trans-Dec-2-enoyl-[acp]. (3R)-3-Hydroxydecanoyl-[acyl-carrier protein] <=> trans-Dec-2-enoyl-[acp] + H2O (R04535, EC 4.2.1.59). Catalysed by 3-hydroxyacyl-[acyl-carrier-protein] dehydratase: fabZ.
(16) trans-Dec-2-enoyl-[acp] => Decanoyl-[acp]. Decanoyl-[acp] + NAD+ <=> trans-Dec-2-enoyl-[acp] + NADH + H+ (R04961, EC 1.3.1.9). Catalysed by enoyl-[acyl-carrier protein] reductase II: fabK.
(17) Decanoyl-[acp] + Malonyl-[acyl-carrier protein] => 3-Oxododecanoyl-[acp]. Decanoyl-[acp] + Malonyl-[acyl-carrier protein] <=> 3-Oxododecanoyl-[acp] + CO2 + Acyl-carrier protein (R04963, EC 2.3.1.179). Catalysed by 3-oxoacyl-[acyl-carrier-protein] synthase II: fabF.
(18) 3-Oxododecanoyl-[acp] => (3R)-3-Hydroxydodecanoyl-[acyl-carrier protein]. (3R)-3-Hydroxydodecanoyl-[acyl-carrier protein] + NADP+ <=> 3-Oxododecanoyl-[acp] + NADPH + H+ (R04964, EC 1.1.1.100). Catalysed by 3-oxoacyl-[acyl-carrier protein] reductase: fabG1, fabG2.
(19) (3R)-3-Hydroxydodecanoyl-[acyl-carrier protein] => trans-Dodec-2-enoyl-[acp]. (3R)-3-Hydroxydodecanoyl-[acyl-carrier protein] <=> trans-Dodec-2-enoyl-[acp] + H2O (R04965, EC 4.2.1.59). Catalysed by 3-hydroxyacyl-[acyl-carrier-protein] dehydratase: fabZ.
(20) trans-Dodec-2-enoyl-[acp] => Dodecanoyl-[acyl-carrier protein]. Dodecanoyl-[acyl-carrier protein] + NAD+ <=> trans-Dodec-2-enoyl-[acp] + NADH + H+ (R04724, EC 1.3.1.9). Catalysed by enoyl-[acyl-carrier protein] reductase II: fabK.
(21) Dodecanoyl-[acyl-carrier protein] + Malonyl-[acyl-carrier protein] => 3-Oxotetradecanoyl-[acp]. Dodecanoyl-[acyl-carrier protein] + Malonyl-[acyl-carrier protein] <=> 3-Oxotetradecanoyl-[acp] + CO2 + Acyl-carrier protein (R04726, EC 2.3.1.179). Catalysed by 3-oxoacyl-[acyl-carrier-protein] synthase II: fabF.
(22) 3-Oxotetradecanoyl-[acp] => (3R)-3-Hydroxytetradecanoyl-[acyl-carrier protein]. (3R)-3-Hydroxytetradecanoyl-[acyl-carrier protein] + NADP+ <=> 3-Oxotetradecanoyl-[acp] + NADPH + H+ (R04566, EC 1.1.1.100). Catalysed by 3-oxoacyl-[acyl-carrier protein] reductase: fabG1, fabG2.
(23) (3R)-3-Hydroxytetradecanoyl-[acyl-carrier protein] => trans-Tetradec-2-enoyl-[acp]. (3R)-3-Hydroxytetradecanoyl-[acyl-carrier protein] <=> trans-Tetradec-2-enoyl-[acp] + H2O (R04568, EC 4.2.1.59). Catalysed by 3-hydroxyacyl-[acyl-carrier-protein] dehydratase: fabZ.
(24) trans-Tetradec-2-enoyl-[acp] => Tetradecanoyl-[acp]. Tetradecanoyl-[acp] + NAD+ <=> trans-Tetradec-2-enoyl-[acp] + NADH + H+ (R04966, EC 1.3.1.9). Catalysed by enoyl-[acyl-carrier protein] reductase II: fabK.
(25) Tetradecanoyl-[acp] + Malonyl-[acyl-carrier protein] => 3-Oxohexadecanoyl-[acp]. Tetradecanoyl-[acp] + Malonyl-[acyl-carrier protein] <=> 3-Oxohexadecanoyl-[acp] + CO2 + Acyl-carrier protein (R04968, EC 2.3.1.179). Catalysed by 3-oxoacyl-[acyl-carrier-protein] synthase II: fabF.
(26) 3-Oxohexadecanoyl-[acp] => (3R)-3-Hydroxypalmitoyl-[acyl-carrier protein]. (3R)-3-Hydroxypalmitoyl-[acyl-carrier protein] + NADP+ <=> 3-Oxohexadecanoyl-[acp] + NADPH + H+ (R04543, EC 1.1.1.100). Catalysed by 3-oxoacyl-[acyl-carrier protein] reductase: fabG1, fabG2.
(27) (3R)-3-Hydroxypalmitoyl-[acyl-carrier protein] => trans-Hexadec-2-enoyl-[acp]. (3R)-3-Hydroxypalmitoyl-[acyl-carrier protein] <=> trans-Hexadec-2-enoyl-[acp] + H2O (R04544, EC 4.2.1.59). Catalysed by 3-hydroxyacyl-[acyl-carrier-protein] dehydratase: fabZ.
(28) trans-Hexadec-2-enoyl-[acp] => Hexadecanoyl-[acp]. Hexadecanoyl-[acp] + NAD+ <=> trans-Hexadec-2-enoyl-[acp] + NADH + H+ (R04969, EC 1.3.1.9). Catalysed by enoyl-[acyl-carrier protein] reductase II: fabK.

Fatty acid biosynthesis, initiation (module M00082, complete in this genome)
(1) Acetyl-CoA => Malonyl-CoA. ATP + Acetyl-CoA + HCO3- <=> ADP + Orthophosphate + Malonyl-CoA (R00742, EC 6.4.1.2). Catalysed by acetyl-CoA carboxylase, biotin carboxylase subunit: accC (CDIF630_02142); acetyl-CoA carboxylase carboxyl transferase subunit alpha: accA (CDIF630_02140); acetyl-CoA carboxylase carboxyl transferase subunit beta: accD (CDIF630_02141); acetyl-CoA carboxylase biotin carboxyl carrier protein: accB (CDIF630_02143).
(2) Malonyl-CoA => Malonyl-[acyl-carrier protein]. Malonyl-CoA + Acyl-carrier protein <=> CoA + Malonyl-[acyl-carrier protein] (R01626, EC 2.3.1.39). Catalysed by [acyl-carrier-protein] S-malonyltransferase: fabD (CDIF630_01330).
(3) From the substrate of step 1: Acetyl-CoA => Acetyl-[acyl-carrier protein]. Reaction R01624. No gene is listed for this step.
(4) Acetyl-[acyl-carrier protein] + Malonyl-[acyl-carrier protein] => Acetoacetyl-[acp]. Reaction R04355 (fabF), as in step 1 of module M00083.
- Alternative to steps 3-4: Acetyl-CoA + Malonyl-[acyl-carrier protein] => Acetoacetyl-[acp]. Acetyl-CoA + Malonyl-[acyl-carrier protein] <=> Acetoacetyl-[acp] + CoA + CO2 (R10707, EC 2.3.1.180). Catalysed by 3-oxoacyl-[acyl-carrier-protein] synthase III: fabH (CDIF630_01328).

Further reactions
- Hexanoyl-CoA => trans-Hex-2-enoyl-CoA. Hexanoyl-CoA + FAD <=> trans-Hex-2-enoyl-CoA + FADH2 (R04751, EC 1.3.8.1). Catalysed by butyryl-CoA dehydrogenase: bcd (CDIF630_01194).
- 3-Oxohexanoyl-CoA <=> Butanoyl-CoA + Acetyl-CoA. Acetyl-CoA + Butanoyl-CoA <=> CoA + 3-Oxohexanoyl-CoA (R01177, EC 2.3.1.9). Catalysed by acetyl-CoA C-acetyltransferase: thlA1 (CDIF630_01199), thlA2 (CDIF630_02930), CDIF630_03255.
- Butanoyl-CoA <=> Crotonoyl-CoA. Butanoyl-CoA + FAD <=> FADH2 + Crotonoyl-CoA (R01175, EC 1.3.8.1). Catalysed by butyryl-CoA dehydrogenase: bcd.
- Acetoacetyl-CoA <=> Acetyl-CoA. 2 Acetyl-CoA <=> CoA + Acetoacetyl-CoA (R00238, EC 2.3.1.9). Catalysed by acetyl-CoA C-acetyltransferase: thlA1, thlA2, CDIF630_03255.
- Hexadecanoyl-[acp] => 3-Oxostearoyl-[acp]. Hexadecanoyl-[acp] + Malonyl-[acyl-carrier protein] <=> 3-Oxostearoyl-[acp] + Acyl-carrier protein + CO2 (R07762, EC 2.3.1.179). Catalysed by 3-oxoacyl-[acyl-carrier-protein] synthase II: fabF.
- 3-Oxostearoyl-[acp] => (3R)-3-Hydroxyoctadecanoyl-[acyl-carrier protein]. 3-Oxostearoyl-[acp] + NADPH + H+ <=> (3R)-3-Hydroxyoctadecanoyl-[acyl-carrier protein] + NADP+ (R07763, EC 1.1.1.100). Catalysed by 3-oxoacyl-[acyl-carrier protein] reductase: fabG1, fabG2.
- (3R)-3-Hydroxyoctadecanoyl-[acyl-carrier protein] => (2E)-Octadecenoyl-[acp]. (3R)-3-Hydroxyoctadecanoyl-[acyl-carrier protein] <=> (2E)-Octadecenoyl-[acp] + H2O (R07764, EC 2.3.1.-, 4.2.1.-). Catalysed by 3-hydroxyacyl-[acyl-carrier-protein] dehydratase: fabZ.
- (2E)-Octadecenoyl-[acp] => Octadecanoyl-[acyl-carrier protein]. (2E)-Octadecenoyl-[acp] + NADH + H+ <=> Octadecanoyl-[acyl-carrier protein] + NAD+ (R07765, EC 1.3.1.9). Catalysed by enoyl-[acyl-carrier protein] reductase II: fabK.

Modules complete in this genome
- Fatty acid biosynthesis, initiation (M00082)
- Fatty acid biosynthesis, elongation (M00083)
